One subsystem of Path2Models BMID000000142159, a genome-scale metabolic model of Listeria monocytogenes SLCC2479: 2 reactions and 1 gene.
The model assigns no subsystems; reactions are grouped by the KEGG pathway of their KEGG reaction, so a group may be only a fragment of its pathway. Arrows are two-way because the pipeline did not curate directions.

1. 1-hydroxymethylnaphthalene:NAD+ oxidoreductase, EC 1.1.1.1
   H(+) + NADH(2-) + 1-naphthaldehyde ⇌ (1-naphthyl)methanol + NAD(+)  (intracellular)
   Genes: LMOSLCC2479_1697
   KEGG R06917

2. (2-naphthyl)methanol:NAD+ oxidoreductase, EC 1.1.1.1, 1.1.1.90
   H(+) + NADH(2-) + 2-naphthaldehyde ⇌ (2-naphthyl)methanol + NAD(+)  (intracellular)
   Genes: LMOSLCC2479_1697
   KEGG R06927

Subsystem: Naphthalene degradation